Path2Models BMID000000142029: Caprolactam degradation
Organism: Shewanella baltica (strain OS678)
2 reactions and 279 genes.
The model assigns no subsystems; reactions are grouped by the KEGG pathway of their KEGG reaction, so a group may be only a fragment of its pathway. Arrows are two-way because the pipeline did not curate directions.

reaction | equation | compartment | EC | gene rule | PMID
(S)-3-hydroxyacyl-CoA:NAD+ oxidoreductase | H(+) + NADH(2-) + 3-oxoadipyl-CoA(5-) <-> 3-hydroxyadipyl-CoA + NAD(+) | intracellular | 1.1.1.157, 1.1.1.35 | fadB [Sbal678_0020] or fadJ [Sbal678_2864] or MetaCyc_GJDB_20_MONOMER or MetaCyc_GJDB_20_MONOMER_100 or MetaCyc_GJDB_20_MONOMER_101 or MetaCyc_GJDB_20_MONOMER_102 or MetaCyc_GJDB_20_MONOMER_103 or MetaCyc_GJDB_20_MONOMER_104 or MetaCyc_GJDB_20_MONOMER_105 or MetaCyc_GJDB_20_MONOMER_106 or MetaCyc_GJDB_20_MONOMER_107 or MetaCyc_GJDB_20_MONOMER_108 or MetaCyc_GJDB_20_MONOMER_109 or MetaCyc_GJDB_20_MONOMER_110 or MetaCyc_GJDB_20_MONOMER_111 or MetaCyc_GJDB_20_MONOMER_112 or MetaCyc_GJDB_20_MONOMER_113 or MetaCyc_GJDB_20_MONOMER_114 or MetaCyc_GJDB_20_MONOMER_115 or MetaCyc_GJDB_20_MONOMER_116 or MetaCyc_GJDB_20_MONOMER_117 or MetaCyc_GJDB_20_MONOMER_118 or MetaCyc_GJDB_20_MONOMER_119 or MetaCyc_GJDB_20_MONOMER_120 or MetaCyc_GJDB_20_MONOMER_121 or MetaCyc_GJDB_20_MONOMER_122 or MetaCyc_GJDB_20_MONOMER_123 or MetaCyc_GJDB_20_MONOMER_124 or MetaCyc_GJDB_20_MONOMER_125 or MetaCyc_GJDB_20_MONOMER_126 or MetaCyc_GJDB_20_MONOMER_127 or MetaCyc_GJDB_20_MONOMER_128 or MetaCyc_GJDB_20_MONOMER_129 or MetaCyc_GJDB_20_MONOMER_130 or MetaCyc_GJDB_20_MONOMER_131 or MetaCyc_GJDB_20_MONOMER_132 or MetaCyc_GJDB_20_MONOMER_133 or MetaCyc_GJDB_20_MONOMER_134 or MetaCyc_GJDB_20_MONOMER_135 or MetaCyc_GJDB_20_MONOMER_136 or MetaCyc_GJDB_20_MONOMER_137 or MetaCyc_GJDB_20_MONOMER_138 or MetaCyc_GJDB_20_MONOMER_139 or MetaCyc_GJDB_20_MONOMER_140 or MetaCyc_GJDB_20_MONOMER_141 or MetaCyc_GJDB_20_MONOMER_142 or MetaCyc_GJDB_20_MONOMER_143 or MetaCyc_GJDB_20_MONOMER_144 or MetaCyc_GJDB_20_MONOMER_145 or MetaCyc_GJDB_20_MONOMER_146 or MetaCyc_GJDB_20_MONOMER_147 or MetaCyc_GJDB_20_MONOMER_148 or MetaCyc_GJDB_20_MONOMER_149 or MetaCyc_GJDB_20_MONOMER_150 or MetaCyc_GJDB_20_MONOMER_151 or MetaCyc_GJDB_20_MONOMER_152 or MetaCyc_GJDB_20_MONOMER_153 or MetaCyc_GJDB_20_MONOMER_154 or MetaCyc_GJDB_20_MONOMER_155 or MetaCyc_GJDB_20_MONOMER_156 or MetaCyc_GJDB_20_MONOMER_157 or MetaCyc_GJDB_20_MONOMER_158 or MetaCyc_GJDB_20_MONOMER_159 or MetaCyc_GJDB_20_MONOMER_160 or MetaCyc_GJDB_20_MONOMER_161 or MetaCyc_GJDB_20_MONOMER_162 or MetaCyc_GJDB_20_MONOMER_163 or MetaCyc_GJDB_20_MONOMER_164 or MetaCyc_GJDB_20_MONOMER_165 or MetaCyc_GJDB_20_MONOMER_166 or MetaCyc_GJDB_20_MONOMER_167 or MetaCyc_GJDB_20_MONOMER_168 or MetaCyc_GJDB_20_MONOMER_169 or MetaCyc_GJDB_20_MONOMER_170 or MetaCyc_GJDB_20_MONOMER_171 or MetaCyc_GJDB_20_MONOMER_172 or MetaCyc_GJDB_20_MONOMER_173 or MetaCyc_GJDB_20_MONOMER_174 or MetaCyc_GJDB_20_MONOMER_175 or MetaCyc_GJDB_20_MONOMER_176 or MetaCyc_GJDB_20_MONOMER_177 or MetaCyc_GJDB_20_MONOMER_178 or MetaCyc_GJDB_20_MONOMER_179 or MetaCyc_GJDB_20_MONOMER_180 or MetaCyc_GJDB_20_MONOMER_181 or MetaCyc_GJDB_20_MONOMER_182 or MetaCyc_GJDB_20_MONOMER_183 or MetaCyc_GJDB_20_MONOMER_184 or MetaCyc_GJDB_20_MONOMER_185 or MetaCyc_GJDB_20_MONOMER_186 or MetaCyc_GJDB_20_MONOMER_187 or MetaCyc_GJDB_20_MONOMER_188 or MetaCyc_GJDB_20_MONOMER_189 or MetaCyc_GJDB_20_MONOMER_190 or MetaCyc_GJDB_20_MONOMER_191 or MetaCyc_GJDB_20_MONOMER_192 or MetaCyc_GJDB_20_MONOMER_193 or MetaCyc_GJDB_20_MONOMER_194 or MetaCyc_GJDB_20_MONOMER_195 or MetaCyc_GJDB_20_MONOMER_196 or MetaCyc_GJDB_20_MONOMER_197 or MetaCyc_GJDB_20_MONOMER_198 or MetaCyc_GJDB_20_MONOMER_199 or MetaCyc_GJDB_20_MONOMER_200 or MetaCyc_GJDB_20_MONOMER_201 or MetaCyc_GJDB_20_MONOMER_202 or MetaCyc_GJDB_20_MONOMER_203 or MetaCyc_GJDB_20_MONOMER_204 or MetaCyc_GJDB_20_MONOMER_205 or MetaCyc_GJDB_20_MONOMER_206 or MetaCyc_GJDB_20_MONOMER_207 or MetaCyc_GJDB_20_MONOMER_208 or MetaCyc_GJDB_20_MONOMER_209 or MetaCyc_GJDB_20_MONOMER_210 or MetaCyc_GJDB_20_MONOMER_211 or MetaCyc_GJDB_20_MONOMER_212 or MetaCyc_GJDB_20_MONOMER_213 or MetaCyc_GJDB_20_MONOMER_214 or MetaCyc_GJDB_20_MONOMER_215 or MetaCyc_GJDB_20_MONOMER_216 or MetaCyc_GJDB_20_MONOMER_217 or MetaCyc_GJDB_20_MONOMER_218 or MetaCyc_GJDB_20_MONOMER_219 or MetaCyc_GJDB_20_MONOMER_220 or MetaCyc_GJDB_20_MONOMER_221 or MetaCyc_GJDB_20_MONOMER_222 or MetaCyc_GJDB_20_MONOMER_223 or MetaCyc_GJDB_20_MONOMER_224 or MetaCyc_GJDB_20_MONOMER_225 or MetaCyc_GJDB_20_MONOMER_226 or MetaCyc_GJDB_20_MONOMER_227 or MetaCyc_GJDB_20_MONOMER_228 or MetaCyc_GJDB_20_MONOMER_229 or MetaCyc_GJDB_20_MONOMER_230 or MetaCyc_GJDB_20_MONOMER_231 or MetaCyc_GJDB_20_MONOMER_232 or MetaCyc_GJDB_20_MONOMER_233 or MetaCyc_GJDB_20_MONOMER_234 or MetaCyc_GJDB_20_MONOMER_235 or MetaCyc_GJDB_20_MONOMER_236 or MetaCyc_GJDB_20_MONOMER_237 or MetaCyc_GJDB_20_MONOMER_238 or MetaCyc_GJDB_20_MONOMER_239 or MetaCyc_GJDB_20_MONOMER_240 or MetaCyc_GJDB_20_MONOMER_241 or MetaCyc_GJDB_20_MONOMER_242 or MetaCyc_GJDB_20_MONOMER_243 or MetaCyc_GJDB_20_MONOMER_244 or MetaCyc_GJDB_20_MONOMER_245 or MetaCyc_GJDB_20_MONOMER_246 or MetaCyc_GJDB_20_MONOMER_247 or MetaCyc_GJDB_20_MONOMER_248 or MetaCyc_GJDB_20_MONOMER_249 or MetaCyc_GJDB_20_MONOMER_250 or MetaCyc_GJDB_20_MONOMER_251 or MetaCyc_GJDB_20_MONOMER_252 or MetaCyc_GJDB_20_MONOMER_253 or MetaCyc_GJDB_20_MONOMER_254 or MetaCyc_GJDB_20_MONOMER_255 or MetaCyc_GJDB_20_MONOMER_256 or MetaCyc_GJDB_20_MONOMER_257 or MetaCyc_GJDB_20_MONOMER_258 or MetaCyc_GJDB_20_MONOMER_259 or MetaCyc_GJDB_20_MONOMER_260 or MetaCyc_GJDB_20_MONOMER_261 or MetaCyc_GJDB_20_MONOMER_262 or MetaCyc_GJDB_20_MONOMER_263 or MetaCyc_GJDB_20_MONOMER_264 or MetaCyc_GJDB_20_MONOMER_265 or MetaCyc_GJDB_20_MONOMER_266 or MetaCyc_GJDB_20_MONOMER_267 or MetaCyc_GJDB_20_MONOMER_268 or MetaCyc_GJDB_20_MONOMER_269 or MetaCyc_GJDB_20_MONOMER_270 or MetaCyc_GJDB_20_MONOMER_271 or MetaCyc_GJDB_20_MONOMER_272 or MetaCyc_GJDB_20_MONOMER_273 or MetaCyc_GJDB_20_MONOMER_274 or MetaCyc_GJDB_20_MONOMER_275 or MetaCyc_GJDB_20_MONOMER_276 or MetaCyc_GJDB_20_MONOMER_277 or MetaCyc_GJDB_20_MONOMER_278 or MetaCyc_GJDB_20_MONOMER_279 or MetaCyc_GJDB_20_MONOMER_280 or MetaCyc_GJDB_20_MONOMER_281 or MetaCyc_GJDB_20_MONOMER_282 or MetaCyc_GJDB_20_MONOMER_283 or MetaCyc_GJDB_20_MONOMER_284 or MetaCyc_GJDB_20_MONOMER_285 or MetaCyc_GJDB_20_MONOMER_286 or MetaCyc_GJDB_20_MONOMER_287 or MetaCyc_GJDB_20_MONOMER_288 or MetaCyc_GJDB_20_MONOMER_289 or MetaCyc_GJDB_20_MONOMER_290 or MetaCyc_GJDB_20_MONOMER_291 or MetaCyc_GJDB_20_MONOMER_292 or MetaCyc_GJDB_20_MONOMER_293 or MetaCyc_GJDB_20_MONOMER_294 or MetaCyc_GJDB_20_MONOMER_295 or MetaCyc_GJDB_20_MONOMER_296 or MetaCyc_GJDB_20_MONOMER_297 or MetaCyc_GJDB_20_MONOMER_298 or MetaCyc_GJDB_20_MONOMER_299 or MetaCyc_GJDB_20_MONOMER_300 or MetaCyc_GJDB_20_MONOMER_301 or MetaCyc_GJDB_20_MONOMER_302 or MetaCyc_GJDB_20_MONOMER_303 or MetaCyc_GJDB_20_MONOMER_304 or MetaCyc_GJDB_20_MONOMER_305 or MetaCyc_GJDB_20_MONOMER_306 or MetaCyc_GJDB_20_MONOMER_307 or MetaCyc_GJDB_20_MONOMER_308 or MetaCyc_GJDB_20_MONOMER_309 or MetaCyc_GJDB_20_MONOMER_310 or MetaCyc_GJDB_20_MONOMER_311 or MetaCyc_GJDB_20_MONOMER_312 or MetaCyc_GJDB_20_MONOMER_313 or MetaCyc_GJDB_20_MONOMER_314 or MetaCyc_GJDB_20_MONOMER_315 or MetaCyc_GJDB_20_MONOMER_316 or MetaCyc_GJDB_20_MONOMER_317 or MetaCyc_GJDB_20_MONOMER_318 or MetaCyc_GJDB_20_MONOMER_319 or MetaCyc_GJDB_20_MONOMER_320 or MetaCyc_GJDB_20_MONOMER_321 or MetaCyc_GJDB_20_MONOMER_322 or MetaCyc_GJDB_20_MONOMER_323 or MetaCyc_GJDB_20_MONOMER_324 or MetaCyc_GJDB_20_MONOMER_325 or MetaCyc_GJDB_20_MONOMER_326 or MetaCyc_GJDB_20_MONOMER_327 or MetaCyc_GJDB_20_MONOMER_328 or MetaCyc_GJDB_20_MONOMER_329 or MetaCyc_GJDB_20_MONOMER_330 or MetaCyc_GJDB_20_MONOMER_331 or MetaCyc_GJDB_20_MONOMER_332 or MetaCyc_GJDB_20_MONOMER_333 or MetaCyc_GJDB_20_MONOMER_334 or MetaCyc_GJDB_20_MONOMER_335 or MetaCyc_GJDB_20_MONOMER_336 or MetaCyc_GJDB_20_MONOMER_337 or MetaCyc_GJDB_20_MONOMER_338 or MetaCyc_GJDB_20_MONOMER_339 or MetaCyc_GJDB_20_MONOMER_340 or MetaCyc_GJDB_20_MONOMER_341 or MetaCyc_GJDB_20_MONOMER_342 or MetaCyc_GJDB_20_MONOMER_343 or MetaCyc_GJDB_20_MONOMER_344 or MetaCyc_GJDB_20_MONOMER_345 or MetaCyc_GJDB_20_MONOMER_346 or MetaCyc_GJDB_20_MONOMER_347 or MetaCyc_GJDB_20_MONOMER_348 or MetaCyc_GJDB_20_MONOMER_349 or MetaCyc_GJDB_20_MONOMER_350 or MetaCyc_GJDB_20_MONOMER_351 or MetaCyc_GJDB_20_MONOMER_352 or MetaCyc_GJDB_20_MONOMER_353 or MetaCyc_GJDB_20_MONOMER_354 or MetaCyc_GJDB_20_MONOMER_355 or MetaCyc_GJDB_20_MONOMER_356 or MetaCyc_GJDB_20_MONOMER_357 or MetaCyc_GJDB_20_MONOMER_358 or MetaCyc_GJDB_20_MONOMER_359 or MetaCyc_GJDB_20_MONOMER_360 or MetaCyc_GJDB_20_MONOMER_361 or MetaCyc_GJDB_20_MONOMER_362 or MetaCyc_GJDB_20_MONOMER_363 or MetaCyc_GJDB_20_MONOMER_364 or MetaCyc_GJDB_20_MONOMER_365 or MetaCyc_GJDB_20_MONOMER_366 or MetaCyc_GJDB_20_MONOMER_367 or MetaCyc_GJDB_20_MONOMER_368 or MetaCyc_GJDB_20_MONOMER_369 or MetaCyc_GJDB_20_MONOMER_370 or MetaCyc_GJDB_20_MONOMER_371 or MetaCyc_GJDB_20_MONOMER_372 or MetaCyc_GJDB_20_MONOMER_373 or MetaCyc_GJDB_20_MONOMER_374 or MetaCyc_GJDB_20_MONOMER_375 | -
(3S)-3-hydroxyacyl-CoA hydro-lyase | H2O + 2,3-didehydroadipoyl-CoA <-> 3-hydroxyadipyl-CoA | intracellular | 4.2.1.17 | fadB [Sbal678_0020] or fadJ [Sbal678_2864] | -

Genes: fadB, fadJ, MetaCyc_GJDB_20_MONOMER, MetaCyc_GJDB_20_MONOMER_100, MetaCyc_GJDB_20_MONOMER_101, MetaCyc_GJDB_20_MONOMER_102, MetaCyc_GJDB_20_MONOMER_103, MetaCyc_GJDB_20_MONOMER_104, MetaCyc_GJDB_20_MONOMER_105, MetaCyc_GJDB_20_MONOMER_106, MetaCyc_GJDB_20_MONOMER_107, MetaCyc_GJDB_20_MONOMER_108, MetaCyc_GJDB_20_MONOMER_109, MetaCyc_GJDB_20_MONOMER_110, MetaCyc_GJDB_20_MONOMER_111, MetaCyc_GJDB_20_MONOMER_112, MetaCyc_GJDB_20_MONOMER_113, MetaCyc_GJDB_20_MONOMER_114, MetaCyc_GJDB_20_MONOMER_115, MetaCyc_GJDB_20_MONOMER_116, MetaCyc_GJDB_20_MONOMER_117, MetaCyc_GJDB_20_MONOMER_118, MetaCyc_GJDB_20_MONOMER_119, MetaCyc_GJDB_20_MONOMER_120, MetaCyc_GJDB_20_MONOMER_121, MetaCyc_GJDB_20_MONOMER_122, MetaCyc_GJDB_20_MONOMER_123, MetaCyc_GJDB_20_MONOMER_124, MetaCyc_GJDB_20_MONOMER_125, MetaCyc_GJDB_20_MONOMER_126, MetaCyc_GJDB_20_MONOMER_127, MetaCyc_GJDB_20_MONOMER_128, MetaCyc_GJDB_20_MONOMER_129, MetaCyc_GJDB_20_MONOMER_130, MetaCyc_GJDB_20_MONOMER_131, MetaCyc_GJDB_20_MONOMER_132, MetaCyc_GJDB_20_MONOMER_133, MetaCyc_GJDB_20_MONOMER_134, MetaCyc_GJDB_20_MONOMER_135, MetaCyc_GJDB_20_MONOMER_136, MetaCyc_GJDB_20_MONOMER_137, MetaCyc_GJDB_20_MONOMER_138, MetaCyc_GJDB_20_MONOMER_139, MetaCyc_GJDB_20_MONOMER_140, MetaCyc_GJDB_20_MONOMER_141, MetaCyc_GJDB_20_MONOMER_142, MetaCyc_GJDB_20_MONOMER_143, MetaCyc_GJDB_20_MONOMER_144, MetaCyc_GJDB_20_MONOMER_145, MetaCyc_GJDB_20_MONOMER_146, MetaCyc_GJDB_20_MONOMER_147, MetaCyc_GJDB_20_MONOMER_148, MetaCyc_GJDB_20_MONOMER_149, MetaCyc_GJDB_20_MONOMER_150, MetaCyc_GJDB_20_MONOMER_151, MetaCyc_GJDB_20_MONOMER_152, MetaCyc_GJDB_20_MONOMER_153, MetaCyc_GJDB_20_MONOMER_154, MetaCyc_GJDB_20_MONOMER_155, MetaCyc_GJDB_20_MONOMER_156, MetaCyc_GJDB_20_MONOMER_157, MetaCyc_GJDB_20_MONOMER_158, MetaCyc_GJDB_20_MONOMER_159, MetaCyc_GJDB_20_MONOMER_160, MetaCyc_GJDB_20_MONOMER_161, MetaCyc_GJDB_20_MONOMER_162, MetaCyc_GJDB_20_MONOMER_163, MetaCyc_GJDB_20_MONOMER_164, MetaCyc_GJDB_20_MONOMER_165, MetaCyc_GJDB_20_MONOMER_166, MetaCyc_GJDB_20_MONOMER_167, MetaCyc_GJDB_20_MONOMER_168, MetaCyc_GJDB_20_MONOMER_169, MetaCyc_GJDB_20_MONOMER_170, MetaCyc_GJDB_20_MONOMER_171, MetaCyc_GJDB_20_MONOMER_172, MetaCyc_GJDB_20_MONOMER_173, MetaCyc_GJDB_20_MONOMER_174, MetaCyc_GJDB_20_MONOMER_175, MetaCyc_GJDB_20_MONOMER_176, MetaCyc_GJDB_20_MONOMER_177, MetaCyc_GJDB_20_MONOMER_178, MetaCyc_GJDB_20_MONOMER_179, MetaCyc_GJDB_20_MONOMER_180, MetaCyc_GJDB_20_MONOMER_181, MetaCyc_GJDB_20_MONOMER_182, MetaCyc_GJDB_20_MONOMER_183, MetaCyc_GJDB_20_MONOMER_184, MetaCyc_GJDB_20_MONOMER_185, MetaCyc_GJDB_20_MONOMER_186, MetaCyc_GJDB_20_MONOMER_187, MetaCyc_GJDB_20_MONOMER_188, MetaCyc_GJDB_20_MONOMER_189, MetaCyc_GJDB_20_MONOMER_190, MetaCyc_GJDB_20_MONOMER_191, MetaCyc_GJDB_20_MONOMER_192, MetaCyc_GJDB_20_MONOMER_193, MetaCyc_GJDB_20_MONOMER_194, MetaCyc_GJDB_20_MONOMER_195, MetaCyc_GJDB_20_MONOMER_196, MetaCyc_GJDB_20_MONOMER_197, MetaCyc_GJDB_20_MONOMER_198, MetaCyc_GJDB_20_MONOMER_199, MetaCyc_GJDB_20_MONOMER_200, MetaCyc_GJDB_20_MONOMER_201, MetaCyc_GJDB_20_MONOMER_202, MetaCyc_GJDB_20_MONOMER_203, MetaCyc_GJDB_20_MONOMER_204, MetaCyc_GJDB_20_MONOMER_205, MetaCyc_GJDB_20_MONOMER_206, MetaCyc_GJDB_20_MONOMER_207, MetaCyc_GJDB_20_MONOMER_208, MetaCyc_GJDB_20_MONOMER_209, MetaCyc_GJDB_20_MONOMER_210, MetaCyc_GJDB_20_MONOMER_211, MetaCyc_GJDB_20_MONOMER_212, MetaCyc_GJDB_20_MONOMER_213, MetaCyc_GJDB_20_MONOMER_214, MetaCyc_GJDB_20_MONOMER_215, MetaCyc_GJDB_20_MONOMER_216, MetaCyc_GJDB_20_MONOMER_217, MetaCyc_GJDB_20_MONOMER_218, MetaCyc_GJDB_20_MONOMER_219, MetaCyc_GJDB_20_MONOMER_220, MetaCyc_GJDB_20_MONOMER_221, MetaCyc_GJDB_20_MONOMER_222, MetaCyc_GJDB_20_MONOMER_223, MetaCyc_GJDB_20_MONOMER_224, MetaCyc_GJDB_20_MONOMER_225, MetaCyc_GJDB_20_MONOMER_226, MetaCyc_GJDB_20_MONOMER_227, MetaCyc_GJDB_20_MONOMER_228, MetaCyc_GJDB_20_MONOMER_229, MetaCyc_GJDB_20_MONOMER_230, MetaCyc_GJDB_20_MONOMER_231, MetaCyc_GJDB_20_MONOMER_232, MetaCyc_GJDB_20_MONOMER_233, MetaCyc_GJDB_20_MONOMER_234, MetaCyc_GJDB_20_MONOMER_235, MetaCyc_GJDB_20_MONOMER_236, MetaCyc_GJDB_20_MONOMER_237, MetaCyc_GJDB_20_MONOMER_238, MetaCyc_GJDB_20_MONOMER_239, MetaCyc_GJDB_20_MONOMER_240, MetaCyc_GJDB_20_MONOMER_241, MetaCyc_GJDB_20_MONOMER_242, MetaCyc_GJDB_20_MONOMER_243, MetaCyc_GJDB_20_MONOMER_244, MetaCyc_GJDB_20_MONOMER_245, MetaCyc_GJDB_20_MONOMER_246, MetaCyc_GJDB_20_MONOMER_247, MetaCyc_GJDB_20_MONOMER_248, MetaCyc_GJDB_20_MONOMER_249, MetaCyc_GJDB_20_MONOMER_250, MetaCyc_GJDB_20_MONOMER_251, MetaCyc_GJDB_20_MONOMER_252, MetaCyc_GJDB_20_MONOMER_253, MetaCyc_GJDB_20_MONOMER_254, MetaCyc_GJDB_20_MONOMER_255, MetaCyc_GJDB_20_MONOMER_256, MetaCyc_GJDB_20_MONOMER_257, MetaCyc_GJDB_20_MONOMER_258, MetaCyc_GJDB_20_MONOMER_259, MetaCyc_GJDB_20_MONOMER_260, MetaCyc_GJDB_20_MONOMER_261, MetaCyc_GJDB_20_MONOMER_262, MetaCyc_GJDB_20_MONOMER_263, MetaCyc_GJDB_20_MONOMER_264, MetaCyc_GJDB_20_MONOMER_265, MetaCyc_GJDB_20_MONOMER_266, MetaCyc_GJDB_20_MONOMER_267, MetaCyc_GJDB_20_MONOMER_268, MetaCyc_GJDB_20_MONOMER_269, MetaCyc_GJDB_20_MONOMER_270, MetaCyc_GJDB_20_MONOMER_271, MetaCyc_GJDB_20_MONOMER_272, MetaCyc_GJDB_20_MONOMER_273, MetaCyc_GJDB_20_MONOMER_274, MetaCyc_GJDB_20_MONOMER_275, MetaCyc_GJDB_20_MONOMER_276, MetaCyc_GJDB_20_MONOMER_277, MetaCyc_GJDB_20_MONOMER_278, MetaCyc_GJDB_20_MONOMER_279, MetaCyc_GJDB_20_MONOMER_280, MetaCyc_GJDB_20_MONOMER_281, MetaCyc_GJDB_20_MONOMER_282, MetaCyc_GJDB_20_MONOMER_283, MetaCyc_GJDB_20_MONOMER_284, MetaCyc_GJDB_20_MONOMER_285, MetaCyc_GJDB_20_MONOMER_286, MetaCyc_GJDB_20_MONOMER_287, MetaCyc_GJDB_20_MONOMER_288, MetaCyc_GJDB_20_MONOMER_289, MetaCyc_GJDB_20_MONOMER_290, MetaCyc_GJDB_20_MONOMER_291, MetaCyc_GJDB_20_MONOMER_292, MetaCyc_GJDB_20_MONOMER_293, MetaCyc_GJDB_20_MONOMER_294, MetaCyc_GJDB_20_MONOMER_295, MetaCyc_GJDB_20_MONOMER_296, MetaCyc_GJDB_20_MONOMER_297, MetaCyc_GJDB_20_MONOMER_298, MetaCyc_GJDB_20_MONOMER_299, MetaCyc_GJDB_20_MONOMER_300, MetaCyc_GJDB_20_MONOMER_301, MetaCyc_GJDB_20_MONOMER_302, MetaCyc_GJDB_20_MONOMER_303, MetaCyc_GJDB_20_MONOMER_304, MetaCyc_GJDB_20_MONOMER_305, MetaCyc_GJDB_20_MONOMER_306, MetaCyc_GJDB_20_MONOMER_307, MetaCyc_GJDB_20_MONOMER_308, MetaCyc_GJDB_20_MONOMER_309, MetaCyc_GJDB_20_MONOMER_310, MetaCyc_GJDB_20_MONOMER_311, MetaCyc_GJDB_20_MONOMER_312, MetaCyc_GJDB_20_MONOMER_313, MetaCyc_GJDB_20_MONOMER_314, MetaCyc_GJDB_20_MONOMER_315, MetaCyc_GJDB_20_MONOMER_316, MetaCyc_GJDB_20_MONOMER_317, MetaCyc_GJDB_20_MONOMER_318, MetaCyc_GJDB_20_MONOMER_319, MetaCyc_GJDB_20_MONOMER_320, MetaCyc_GJDB_20_MONOMER_321, MetaCyc_GJDB_20_MONOMER_322, MetaCyc_GJDB_20_MONOMER_323, MetaCyc_GJDB_20_MONOMER_324, MetaCyc_GJDB_20_MONOMER_325, MetaCyc_GJDB_20_MONOMER_326, MetaCyc_GJDB_20_MONOMER_327, MetaCyc_GJDB_20_MONOMER_328, MetaCyc_GJDB_20_MONOMER_329, MetaCyc_GJDB_20_MONOMER_330, MetaCyc_GJDB_20_MONOMER_331, MetaCyc_GJDB_20_MONOMER_332, MetaCyc_GJDB_20_MONOMER_333, MetaCyc_GJDB_20_MONOMER_334, MetaCyc_GJDB_20_MONOMER_335, MetaCyc_GJDB_20_MONOMER_336, MetaCyc_GJDB_20_MONOMER_337, MetaCyc_GJDB_20_MONOMER_338, MetaCyc_GJDB_20_MONOMER_339, MetaCyc_GJDB_20_MONOMER_340, MetaCyc_GJDB_20_MONOMER_341, MetaCyc_GJDB_20_MONOMER_342, MetaCyc_GJDB_20_MONOMER_343, MetaCyc_GJDB_20_MONOMER_344, MetaCyc_GJDB_20_MONOMER_345, MetaCyc_GJDB_20_MONOMER_346, MetaCyc_GJDB_20_MONOMER_347, MetaCyc_GJDB_20_MONOMER_348, MetaCyc_GJDB_20_MONOMER_349, MetaCyc_GJDB_20_MONOMER_350, MetaCyc_GJDB_20_MONOMER_351, MetaCyc_GJDB_20_MONOMER_352, MetaCyc_GJDB_20_MONOMER_353, MetaCyc_GJDB_20_MONOMER_354, MetaCyc_GJDB_20_MONOMER_355, MetaCyc_GJDB_20_MONOMER_356, MetaCyc_GJDB_20_MONOMER_357, MetaCyc_GJDB_20_MONOMER_358, MetaCyc_GJDB_20_MONOMER_359, MetaCyc_GJDB_20_MONOMER_360, MetaCyc_GJDB_20_MONOMER_361, MetaCyc_GJDB_20_MONOMER_362, MetaCyc_GJDB_20_MONOMER_363, MetaCyc_GJDB_20_MONOMER_364, MetaCyc_GJDB_20_MONOMER_365, MetaCyc_GJDB_20_MONOMER_366, MetaCyc_GJDB_20_MONOMER_367, MetaCyc_GJDB_20_MONOMER_368, MetaCyc_GJDB_20_MONOMER_369, MetaCyc_GJDB_20_MONOMER_370, MetaCyc_GJDB_20_MONOMER_371, MetaCyc_GJDB_20_MONOMER_372, MetaCyc_GJDB_20_MONOMER_373, MetaCyc_GJDB_20_MONOMER_374, MetaCyc_GJDB_20_MONOMER_375